One subsystem of 860.19 (emmamglass/Bacterial_Pathogens_GENRE_Database), a genome-scale metabolic model of Fusobacterium periodonticum: 4 reactions and 8 genes.
The model file names no subsystems; reactions are grouped by the subsystem or pathway that their identifiers have in BiGG, VMH, KEGG or MetaCyc, so a group may be only a fragment of its pathway.
Identifiers like myl:C3E77_01360 are KEGG genes, often of other species, which seem to stand in for this genome's matching genes.

1. Hexokinase, EC 2.7.1.1, 2.7.1.2
   D-Glucose + ATP <=> D-glucose-6-phosphate + ADP + H+  (cytosol)
   Genes: myl:C3E77_01360 or fpei:C4N17_02575 or bpw:WESB_1395

2. Dtdp-Glucose 4,6-Dehydratase, EC 4.2.1.46
   dTDPglucose => H2O + dTDP-4-oxo-6-deoxy-D-glucose  (cytosol)
   Genes: fus:HMPREF0409_01004 or fpei:C4N17_00450

3. dTDP-4-dehydro-6-deoxy-D-glucose 3,5-epimerase, EC 5.1.3.13
   dTDP-4-oxo-6-deoxy-D-glucose <=> dTDP-4-oxo-L-rhamnose  (cytosol)
   Genes: fpei:C4N17_00335 or sti:Sthe_0980

4. Dtdp-4-Dehydrorhamnose Reductase, EC 1.1.1.133
   NADPH + H+ + dTDP-4-oxo-L-rhamnose <=> dTDP-rhamnose + NADP  (cytosol)
   Genes: fpei:C4N17_00340

Subsystem: Streptomycin biosynthesis